One subsystem of Gut microbiome atlas model msp_0036, a genome-scale metabolic model of Bacteroides eggerthii (metagenomic species pangenome msp_0036): 6 reactions.
The model file names no subsystems; reactions are grouped by the subsystem or pathway that their identifiers have in BiGG, VMH, KEGG or MetaCyc, so a group may be only a fragment of its pathway.

1. dTDP-4-amino-4,6-dideoxy-D-glucose:2-oxoglutarate aminotransferase, EC 2.6.1.33
   2-Oxoglutarate + dTDP-4-amino-4,6-dideoxy-D-glucose => L-Glutamate + dTDP-4-oxo-6-deoxy-D-glucose  (cytosol)

2. rxn03807, EC 4.2.1.-, 4.2.1.159
   dTDP-4-oxo-6-deoxy-D-glucose => H2O + dTDP-3,4-dioxo-2,6-dideoxy-D-glucose  (cytosol)

3. dTDP-4-oxo-2,6-dideoxy-D-glucose:NADP+ 3-oxidoreductase, EC 1.1.1.-
   NADPH + H+ + dTDP-3,4-dioxo-2,6-dideoxy-D-glucose <=> NADP + dTDP-4-oxo-2,6-dideoxy-D-glucose  (cytosol)

4. rxn04290, EC 4.2.1.-
   dTDP-4-oxo-6-deoxy-D-glucose => H2O + H+ + dTDP 1-ester with (6R)-5,6-dihydro-4-hydroxy-6-methyl-5-oxo-2H-pyran  (cytosol)

5. rxn04285, EC 2.6.1.89
   2-Oxoglutarate + dTDP-3-amino-3,6-dideoxy-D-glucose => L-Glutamate + dTDP-3-oxo-6-deoxy-D-glucose  (cytosol)

6. rxn04288, EC 2.6.1.-
   2-Oxoglutarate + dTDP-3-amino-3,4,6-trideoxy-D-glucose => L-Glutamate + dTDP-3-oxo-4,6-dideoxy-D-glucose  (cytosol)

Subsystem: Polyketide sugar unit biosynthesis